One subsystem of Path2Models BMID000000141655, a genome-scale metabolic model of Desulforudis audaxviator (strain MP104C): 6 reactions and 6 genes.
The model assigns no subsystems; reactions are grouped by the KEGG pathway of their KEGG reaction, so a group may be only a fragment of its pathway. Arrows are two-way because the pipeline did not curate directions.

reaction | equation | compartment | EC | gene rule | PMID
Phenylacetate:CoA ligase | diphosphate(3-) + AMP + phenylacetyl-CoA(4-) ⇌ CoA + ATP + phenylacetate | intracellular | 6.2.1.-, 6.2.1.30 | Daud_1573 or Daud_1574 | -
L-Phenylalanine:2-oxoglutarate aminotransferase | 2-oxoglutarate + L-phenylalanine ⇌ keto-phenylpyruvate + L-glutamate | intracellular | 2.6.1.1, 2.6.1.24, 2.6.1.42, 2.6.1.5, 2.6.1.57, 2.6.1.58, 2.6.1.60, 2.6.1.7, 2.6.1.9 | Daud_1184 or Daud_1626 or Daud_1602 | -
L-phenylalanine:NAD+ oxidoreductase (deaminating) | H2O + NAD(+) + L-phenylalanine ⇌ H(+) + NADH(2-) + NH4(+) + keto-phenylpyruvate | intracellular | 1.4.1.20, 1.4.1.9 | Daud_1184 or Daud_1602 or Daud_1626 | -
acetaldehyde:NAD+ oxidoreductase (CoA-acetylating) | H(+) + NADH(2-) + acetyl-CoA(4-) ⇌ CoA + acetaldehyde + NAD(+) | intracellular | 1.2.1.10 | Daud_2043 | -
L-Phenylalanine:oxygen oxidoreductase (deaminating) | H2O + dioxygen + L-phenylalanine ⇌ NH4(+) + keto-phenylpyruvate + hydrogen peroxide | intracellular | 1.4.3.2 | Daud_1184 or Daud_1602 or Daud_1626 | -
L-phenylalanine:pyruvate aminotransferase | pyruvate + L-phenylalanine ⇌ keto-phenylpyruvate + L-alanine zwitterion | intracellular | 2.6.1.58 | Daud_1184 or Daud_1602 or Daud_1626 | -

Subsystem: Phenylalanine metabolism